One subsystem of AAA027F04_SEED_model (celawson87/reverseEcology), a genome-scale metabolic model of an organism or community that the file does not name: 5 reactions and 4 genes.
The model file names no subsystems; reactions are grouped by the subsystem or pathway that their identifiers have in BiGG, VMH, KEGG or MetaCyc, so a group may be only a fragment of its pathway.

- H+ + ATP + L-Aspartate ⇌ 4-Phospho-L-aspartate + ADP in the cytosol_0. ATP:L-aspartate 4-phosphotransferase (EC 2.7.2.4), encoded by AAA027F04_CDS_532.
- 4-Phospho-L-aspartate + NADPH → NADP + L-Aspartate4-semialdehyde + Phosphate in the cytosol_0. L-Aspartate-4-semialdehyde:NADP+ oxidoreductase (phosphorylating) (EC 1.2.1.11), encoded by AAA027F04_CDS_533.
- H+ + Lipoylprotein + Glycine → CO2 + S-Aminomethyldihydrolipoylprotein in the cytosol_0. glycine:lipoylprotein oxidoreductase (decarboxylating and (EC 1.4.4.2), encoded by AAA027F04_CDS_417.
- Tetrahydrofolate + S-Aminomethyldihydrolipoylprotein → NH3 + 5-10-Methylenetetrahydrofolate + Dihydrolipolprotein in the cytosol_0. S-aminomethyldihydrolipoylprotein:(6S)-tetrahydrofolate (EC 2.1.2.10), encoded by AAA027F04_CDS_412 and unknown gene.
- NAD + Dihydrolipolprotein ⇌ H+ + NADH + Lipoylprotein in the cytosol_0. dihydrolipoylprotein:NAD+ oxidoreductase (EC 1.8.1.4), encoded by (AAA027F04_CDS_412 and unknown genes or (AAA027F04_CDS_412 and AAA027F04_CDS_417).

Genes: AAA027F04_CDS_417, AAA027F04_CDS_532, AAA027F04_CDS_412, AAA027F04_CDS_533

Subsystem: Glycine, serine and threonine metabolism